A KEGG organism pathway
Organism: Providencia stuartii 2017-45-35 (Prokaryotes > Bacteria > Enterobacteria > Providencia) (part 2 of 9)
Genes are placed on KEGG's reference pathway by orthology. The organism may not use every step.

Reaction sequence 6
4. D-Ribulose 5-phosphate <=> D-Xylulose 5-phosphate (R01529, EC 5.1.3.1). Catalysed by ribulose-phosphate 3-epimerase: rpe (OI982_13100).
5. From the product of step 3: D-Ribulose 5-phosphate <=> D-Ribose 5-phosphate. D-Ribose 5-phosphate <=> D-Ribulose 5-phosphate (R01056, EC 5.3.1.6). Catalysed by ribose 5-phosphate isomerase A: rpiA (OI982_19790).
6. D-Ribose 5-phosphate + D-Xylulose 5-phosphate <=> Sedoheptulose 7-phosphate + D-Glyceraldehyde 3-phosphate. Sedoheptulose 7-phosphate + D-Glyceraldehyde 3-phosphate <=> D-Ribose 5-phosphate + D-Xylulose 5-phosphate (R01641, EC 2.2.1.1). Catalysed by transketolase: tkt (OI982_16915).
7. Sedoheptulose 7-phosphate + D-Glyceraldehyde 3-phosphate <=> D-Erythrose 4-phosphate + D-Fructose 6-phosphate (R08575, EC 2.2.1.2). Catalysed by transaldolase: tal (OI982_16250).
8. D-Erythrose 4-phosphate + D-Xylulose 5-phosphate <=> D-Fructose 6-phosphate + D-Glyceraldehyde 3-phosphate. D-Fructose 6-phosphate + D-Glyceraldehyde 3-phosphate <=> D-Erythrose 4-phosphate + D-Xylulose 5-phosphate (R01067, EC 2.2.1.1). Catalysed by transketolase: tkt.
9. D-Fructose 6-phosphate <=> alpha-D-Glucose 6-phosphate. alpha-D-Glucose 6-phosphate <=> D-Fructose 6-phosphate (R13199, EC 5.3.1.9). Catalysed by glucose-6-phosphate isomerase: pgi (OI982_14750).
10. alpha-D-Glucose 6-phosphate <=> beta-D-Glucose 6-phosphate (R02739, EC 5.1.3.15, 5.3.1.9). Catalysed by glucose-6-phosphate 1-epimerase: OI982_01550; glucose-6-phosphate isomerase: pgi.

Reaction sequence 7
1. Pyruvate <=> (S)-2-Acetolactate. (S)-2-Acetolactate + CO2 <=> 2 Pyruvate (R00226, EC 2.2.1.6). Catalysed by acetolactate synthase I/II/III large subunit: OI982_04345, ilvG (OI982_11580), ilvB (OI982_15255), ilvI (OI982_19520); acetolactate synthase I/III small subunit: ilvN (OI982_15260), ilvN (OI982_19525); acetolactate synthase II small subunit: ilvM (OI982_11575).
2. (S)-2-Acetolactate <=> 3-Hydroxy-3-methyl-2-oxobutanoic acid (R05071, EC 1.1.1.86). Catalysed by ketol-acid reductoisomerase: ilvC (OI982_11550).
3. 3-Hydroxy-3-methyl-2-oxobutanoic acid => (R)-2,3-Dihydroxy-3-methylbutanoate. (R)-2,3-Dihydroxy-3-methylbutanoate + NADP+ <=> 3-Hydroxy-3-methyl-2-oxobutanoic acid + NADPH + H+ (R04440, EC 1.1.1.86). Catalysed by ketol-acid reductoisomerase: ilvC.
- Alternative to steps 2-3: (S)-2-Acetolactate => (R)-2,3-Dihydroxy-3-methylbutanoate. (R)-2,3-Dihydroxy-3-methylbutanoate + NADP+ <=> (S)-2-Acetolactate + NADPH + H+ (R04439, EC 1.1.1.86). Catalysed by ketol-acid reductoisomerase: ilvC.
4. (R)-2,3-Dihydroxy-3-methylbutanoate <=> 3-Methyl-2-oxobutanoic acid. (R)-2,3-Dihydroxy-3-methylbutanoate <=> 3-Methyl-2-oxobutanoic acid + H2O (R04441, EC 4.2.1.9). Catalysed by dihydroxy-acid dehydratase: ilvD (OI982_11565).
5. 3-Methyl-2-oxobutanoic acid <=> L-Valine. L-Valine + 2-Oxoglutarate <=> 3-Methyl-2-oxobutanoic acid + L-Glutamate (R01214, EC 2.6.1.42). Catalysed by branched-chain amino acid aminotransferase: OI982_11570.
6. New starting compound: 2-Oxobutanoate <=> (S)-2-Aceto-2-hydroxybutanoate. Pyruvate + 2-Oxobutanoate <=> (S)-2-Aceto-2-hydroxybutanoate + CO2 (R08648, EC 2.2.1.6). Catalysed by acetolactate synthase I/II/III large subunit: OI982_04345, ilvG, ilvB, ilvI; acetolactate synthase I/III small subunit: ilvN; acetolactate synthase II small subunit: ilvM.
7. (S)-2-Aceto-2-hydroxybutanoate <=> (R)-3-Hydroxy-3-methyl-2-oxopentanoate (R05069, EC 1.1.1.86). Catalysed by ketol-acid reductoisomerase: ilvC.
8. (R)-3-Hydroxy-3-methyl-2-oxopentanoate => (R)-2,3-Dihydroxy-3-methylpentanoate. (R)-2,3-Dihydroxy-3-methylpentanoate + NADP+ <=> (R)-3-Hydroxy-3-methyl-2-oxopentanoate + NADPH + H+ (R05068, EC 1.1.1.86). Catalysed by ketol-acid reductoisomerase: ilvC.
9. (R)-2,3-Dihydroxy-3-methylpentanoate <=> (S)-3-Methyl-2-oxopentanoic acid. (R)-2,3-Dihydroxy-3-methylpentanoate <=> (S)-3-Methyl-2-oxopentanoic acid + H2O (R05070, EC 4.2.1.9). Catalysed by dihydroxy-acid dehydratase: ilvD.
10. (S)-3-Methyl-2-oxopentanoic acid <=> L-Isoleucine. L-Isoleucine + 2-Oxoglutarate <=> (S)-3-Methyl-2-oxopentanoic acid + L-Glutamate (R02199, EC 2.6.1.42). Catalysed by branched-chain amino acid aminotransferase: OI982_11570.

Reaction sequence 8
1. L-Glutamate <=> L-Glutamyl-tRNA(Glu). tRNA(Glu) + L-Glutamate + ATP <=> L-Glutamyl-tRNA(Glu) + Diphosphate + AMP (R05578, EC 6.1.1.17). Catalysed by glutamyl-tRNA synthetase: gltX (OI982_20520).
2. L-Glutamyl-tRNA(Glu) <=> (S)-4-Amino-5-oxopentanoate. L-Glutamyl-tRNA(Glu) + NADPH + H+ <=> (S)-4-Amino-5-oxopentanoate + tRNA(Glu) + NADP+ (R04109, EC 1.2.1.70). Catalysed by glutamyl-tRNA reductase: hemA (OI982_03310).
3. (S)-4-Amino-5-oxopentanoate <=> 5-Aminolevulinate. 5-Aminolevulinate <=> (S)-4-Amino-5-oxopentanoate (R02272, EC 5.4.3.8). Catalysed by glutamate-1-semialdehyde 2,1-aminomutase: hemL (OI982_18720).
4. 5-Aminolevulinate <=> Porphobilinogen. 2 5-Aminolevulinate <=> Porphobilinogen + 2 H2O (R00036, EC 4.2.1.24). Catalysed by porphobilinogen synthase: hemB (OI982_01835).
5. Porphobilinogen <=> Hydroxymethylbilane. 4 Porphobilinogen + H2O <=> Hydroxymethylbilane + 4 Ammonia (R00084, EC 2.5.1.61). Catalysed by hydroxymethylbilane synthase: hemC (OI982_11420).
6. Hydroxymethylbilane <=> Uroporphyrinogen III. Hydroxymethylbilane <=> Uroporphyrinogen III + H2O (R03165, EC 4.2.1.75). Catalysed by uroporphyrinogen-III synthase: OI982_11425.
7. Uroporphyrinogen III <=> Coproporphyrinogen III. Uroporphyrinogen III <=> Coproporphyrinogen III + 4 CO2 (R03197, EC 4.1.1.37). Catalysed by uroporphyrinogen decarboxylase: hemE (OI982_14615).
8. Coproporphyrinogen III <=> Protoporphyrinogen IX. Coproporphyrinogen III + Oxygen <=> Protoporphyrinogen IX + 2 CO2 + 2 H2O (R03220, EC 1.3.3.3). Catalysed by coproporphyrinogen III oxidase: hemF (OI982_20410). Alternatively: Coproporphyrinogen III + 2 S-Adenosyl-L-methionine <=> Protoporphyrinogen IX + 2 CO2 + 2 L-Methionine + 2 5'-Deoxyadenosine (R06895, EC 1.3.98.3). Catalysed by oxygen-independent coproporphyrinogen III oxidase: hemN (OI982_13945).
9. Protoporphyrinogen IX <=> Protoporphyrin. Protoporphyrinogen IX + 3 Quinone <=> Protoporphyrin + 3 Hydroquinone (R09489, EC 1.3.5.3). Catalysed by menaquinone-dependent protoporphyrinogen oxidase: hemG (OI982_15450).
10. Protoporphyrin <=> Heme. Protoporphyrin + Fe2+ <=> Heme + 2 H+ (R00310, EC 4.98.1.1). Catalysed by protoporphyrin/coproporphyrin ferrochelatase: hemH (OI982_18855).

Reaction sequence 9
1. 5-Phospho-alpha-D-ribose 1-diphosphate <=> 1-(5-Phospho-D-ribosyl)-ATP. 1-(5-Phospho-D-ribosyl)-ATP + Diphosphate <=> ATP + 5-Phospho-alpha-D-ribose 1-diphosphate (R01071, EC 2.4.2.17). Catalysed by ATP phosphoribosyltransferase: hisG (OI982_06465).
2. 1-(5-Phospho-D-ribosyl)-ATP <=> Phosphoribosyl-AMP. 1-(5-Phospho-D-ribosyl)-ATP + H2O <=> Phosphoribosyl-AMP + Diphosphate (R04035, EC 3.6.1.31). Catalysed by phosphoribosyl-AMP cyclohydrolase / phosphoribosyl-ATP pyrophosphohydrolase: hisIE (OI982_06500).
3. Phosphoribosyl-AMP <=> 5-(5-Phospho-D-ribosylaminoformimino)-1-(5-phosphoribosyl)-imidazole-4-carboxamide. Phosphoribosyl-AMP + H2O <=> 5-(5-Phospho-D-ribosylaminoformimino)-1-(5-phosphoribosyl)-imidazole-4-carboxamide (R04037, EC 3.5.4.19). Catalysed by phosphoribosyl-AMP cyclohydrolase / phosphoribosyl-ATP pyrophosphohydrolase: hisIE.
4. 5-(5-Phospho-D-ribosylaminoformimino)-1-(5-phosphoribosyl)-imidazole-4-carboxamide <=> N-(5'-Phospho-D-1'-ribulosylformimino)-5-amino-1-(5''-phospho-D-ribosyl)-4-imidazolecarboxamide (R04640, EC 5.3.1.16). Catalysed by phosphoribosylformimino-5-aminoimidazole carboxamide ribotide isomerase: hisA (OI982_06490).
5. N-(5'-Phospho-D-1'-ribulosylformimino)-5-amino-1-(5''-phospho-D-ribosyl)-4-imidazolecarboxamide <=> D-erythro-1-(Imidazol-4-yl)glycerol 3-phosphate. N-(5'-Phospho-D-1'-ribulosylformimino)-5-amino-1-(5''-phospho-D-ribosyl)-4-imidazolecarboxamide + L-Glutamine <=> D-erythro-1-(Imidazol-4-yl)glycerol 3-phosphate + 1-(5'-Phosphoribosyl)-5-amino-4-imidazolecarboxamide + L-Glutamate (R04558, EC 4.3.2.10). Catalysed by imidazole glycerol-phosphate synthase subunit HisF: hisF (OI982_06495); imidazole glycerol-phosphate synthase subunit HisH: hisH (OI982_06485).
6. D-erythro-1-(Imidazol-4-yl)glycerol 3-phosphate <=> 3-(Imidazol-4-yl)-2-oxopropyl phosphate. D-erythro-1-(Imidazol-4-yl)glycerol 3-phosphate <=> 3-(Imidazol-4-yl)-2-oxopropyl phosphate + H2O (R03457, EC 4.2.1.19). Catalysed by imidazoleglycerol-phosphate dehydratase / histidinol-phosphatase: hisB (OI982_06480).
7. 3-(Imidazol-4-yl)-2-oxopropyl phosphate <=> L-Histidinol phosphate. L-Histidinol phosphate + 2-Oxoglutarate <=> 3-(Imidazol-4-yl)-2-oxopropyl phosphate + L-Glutamate (R03243, EC 2.6.1.9). Catalysed by histidinol-phosphate aminotransferase: OI982_00885, hisC (OI982_06475).
8. L-Histidinol phosphate <=> L-Histidinol. L-Histidinol phosphate + H2O <=> L-Histidinol + Orthophosphate (R03013, EC 3.1.3.15). Catalysed by imidazoleglycerol-phosphate dehydratase / histidinol-phosphatase: hisB; histidinol-phosphatase: OI982_14985, OI982_15170.
9. L-Histidinol <=> L-Histidinal. L-Histidinol + NAD+ <=> L-Histidinal + NADH + H+ (R03012, EC 1.1.1.23). Catalysed by histidinol dehydrogenase: hisD (OI982_06470).
10. L-Histidinal <=> L-Histidine. L-Histidinal + H2O + NAD+ <=> L-Histidine + NADH + H+ (R01163, EC 1.1.1.23). Catalysed by histidinol dehydrogenase: hisD.

Reaction sequence 10
1. UDP-N-acetyl-alpha-D-glucosamine <=> UDP-3-O-(3-hydroxytetradecanoyl)-N-acetylglucosamine. (3R)-3-Hydroxytetradecanoyl-[acyl-carrier protein] + UDP-N-acetyl-alpha-D-glucosamine <=> Acyl-carrier protein + UDP-3-O-(3-hydroxytetradecanoyl)-N-acetylglucosamine (R04567, EC 2.3.1.129). Catalysed by UDP-N-acetylglucosamine acyltransferase: lpxA (OI982_07700).
2. UDP-3-O-(3-hydroxytetradecanoyl)-N-acetylglucosamine <=> UDP-3-O-(3-hydroxytetradecanoyl)-D-glucosamine. UDP-3-O-(3-hydroxytetradecanoyl)-N-acetylglucosamine + H2O <=> UDP-3-O-(3-hydroxytetradecanoyl)-D-glucosamine + Acetate (R04587, EC 3.5.1.108). Catalysed by UDP-3-O-[3-hydroxymyristoyl] N-acetylglucosamine deacetylase: lpxC (OI982_19610).
3. UDP-3-O-(3-hydroxytetradecanoyl)-D-glucosamine <=> UDP-2,3-bis(3-hydroxytetradecanoyl)glucosamine. UDP-3-O-(3-hydroxytetradecanoyl)-D-glucosamine + (3R)-3-Hydroxytetradecanoyl-[acyl-carrier protein] <=> UDP-2,3-bis(3-hydroxytetradecanoyl)glucosamine + Acyl-carrier protein (R04550, EC 2.3.1.191). Catalysed by UDP-3-O-[3-hydroxymyristoyl] glucosamine N-acyltransferase: lpxD (OI982_07710).
4. UDP-2,3-bis(3-hydroxytetradecanoyl)glucosamine <=> Lipid X. UDP-2,3-bis(3-hydroxytetradecanoyl)glucosamine + H2O <=> UMP + Lipid X (R04549, EC 3.6.1.54). Catalysed by UDP-2,3-diacylglucosamine hydrolase: OI982_18970.
5. UDP-2,3-bis(3-hydroxytetradecanoyl)glucosamine + Lipid X <=> Lipid A disaccharide. UDP-2,3-bis(3-hydroxytetradecanoyl)glucosamine + Lipid X <=> UDP + Lipid A disaccharide (R04606, EC 2.4.1.182). Catalysed by lipid-A-disaccharide synthase: lpxB (OI982_07695).
6. Lipid A disaccharide <=> 2,3,2'3'-Tetrakis(3-hydroxytetradecanoyl)-D-glucosaminyl-1,6-beta-D-glucosamine 1,4'-bisphosphate. ATP + Lipid A disaccharide <=> ADP + 2,3,2'3'-Tetrakis(3-hydroxytetradecanoyl)-D-glucosaminyl-1,6-beta-D-glucosamine 1,4'-bisphosphate (R04657, EC 2.7.1.130). Catalysed by tetraacyldisaccharide 4'-kinase: lpxK (OI982_06110).
7. 2,3,2'3'-Tetrakis(3-hydroxytetradecanoyl)-D-glucosaminyl-1,6-beta-D-glucosamine 1,4'-bisphosphate <=> 3-Deoxy-D-manno-octulosonyl-lipid IV(A). 2,3,2'3'-Tetrakis(3-hydroxytetradecanoyl)-D-glucosaminyl-1,6-beta-D-glucosamine 1,4'-bisphosphate + CMP-3-deoxy-D-manno-octulosonate <=> 3-Deoxy-D-manno-octulosonyl-lipid IV(A) + CMP (R04658, EC 2.4.99.12). Catalysed by 3-deoxy-D-manno-octulosonic-acid transferase: waaA (OI982_12400).
8. 3-Deoxy-D-manno-octulosonyl-lipid IV(A) <=> KDO2-lipid IVA. 3-Deoxy-D-manno-octulosonyl-lipid IV(A) + CMP-3-deoxy-D-manno-octulosonate <=> KDO2-lipid IVA + CMP (R05074, EC 2.4.99.13). Catalysed by 3-deoxy-D-manno-octulosonic-acid transferase: waaA.
9. KDO2-lipid IVA <=> Lauroyl-KDO2-lipid IV(A). Dodecanoyl-[acyl-carrier protein] + KDO2-lipid IVA <=> Lauroyl-KDO2-lipid IV(A) + Acyl-carrier protein (R05146, EC 2.3.1.241). Catalysed by Kdo2-lipid IVA lauroyltransferase/acyltransferase: OI982_05605.
10. Lauroyl-KDO2-lipid IV(A) <=> KDO2-lipid A. Tetradecanoyl-[acp] + Lauroyl-KDO2-lipid IV(A) <=> KDO2-lipid A + Acyl-carrier protein (R05075, EC 2.3.1.243). Catalysed by lauroyl-Kdo2-lipid IVA myristoyltransferase: lpxM (OI982_03095).

Reaction sequence 11
1. alpha-D-Glucose <=> alpha-D-Glucose 6-phosphate. Polyphosphate + alpha-D-Glucose <=> Polyphosphate + alpha-D-Glucose 6-phosphate (R02189, EC 2.7.1.63). Catalysed by polyphosphate glucokinase: OI982_13495.
2. alpha-D-Glucose 6-phosphate <=> D-Fructose 6-phosphate. Reaction R13199 (pgi), as in step 9 of reaction sequence 6.
3. D-Fructose 6-phosphate <=> D-Fructose 1,6-bisphosphate. ATP + D-Fructose 6-phosphate <=> ADP + D-Fructose 1,6-bisphosphate (R00756, EC 2.7.1.11). Catalysed by 6-phosphofructokinase 1: pfkA (OI982_12200).
4. D-Fructose 1,6-bisphosphate <=> Glycerone phosphate + D-Glyceraldehyde 3-phosphate (R01068, EC 4.1.2.13). Catalysed by fructose-bisphosphate aldolase, class II: fbaA (OI982_16930); fructose-bisphosphate aldolase, class I: fbaB (OI982_00970).
5. Glycerone phosphate <=> D-Glyceraldehyde 3-phosphate. D-Glyceraldehyde 3-phosphate <=> Glycerone phosphate (R01015, EC 5.3.1.1). Catalysed by triosephosphate isomerase (TIM): tpiA (OI982_12175).
6. D-Glyceraldehyde 3-phosphate <=> 3-Phospho-D-glyceroyl phosphate. D-Glyceraldehyde 3-phosphate + Orthophosphate + NAD+ <=> 3-Phospho-D-glyceroyl phosphate + NADH + H+ (R01061, EC 1.2.1.12). Catalysed by glyceraldehyde 3-phosphate dehydrogenase (phosphorylating): gapA (OI982_01555).
7. 3-Phospho-D-glyceroyl phosphate <=> 3-Phospho-D-glycerate. ATP + 3-Phospho-D-glycerate <=> ADP + 3-Phospho-D-glyceroyl phosphate (R01512, EC 2.7.2.3). Catalysed by phosphoglycerate kinase: pgk (OI982_16925).
8. 3-Phospho-D-glycerate <=> 2-Phospho-D-glycerate. 2-Phospho-D-glycerate <=> 3-Phospho-D-glycerate (R01518, EC 5.4.2.11). Catalysed by 2,3-bisphosphoglycerate-dependent phosphoglycerate mutase: gpmA (OI982_06940); 2,3-bisphosphoglycerate-dependent phosphoglycerate mutase: gpmB (OI982_16195).
9. 2-Phospho-D-glycerate <=> Phosphoenolpyruvate. 2-Phospho-D-glycerate <=> Phosphoenolpyruvate + H2O (R00658, EC 4.2.1.11). Catalysed by enolase 1/2/3: eno (OI982_18770).
10. Phosphoenolpyruvate <=> Pyruvate. ATP + Pyruvate <=> ADP + Phosphoenolpyruvate (R00200, EC 2.7.1.40). Catalysed by pyruvate kinase: pyk (OI982_03060), pykF (OI982_03820).

Reaction sequence 12
1. L-Aspartate <=> 4-Phospho-L-aspartate. ATP + L-Aspartate <=> ADP + 4-Phospho-L-aspartate (R00480, EC 2.7.2.4). Catalysed by aspartate kinase: lysC (OI982_14745); bifunctional aspartokinase / homoserine dehydrogenase 1: thrA (OI982_16215); bifunctional aspartokinase / homoserine dehydrogenase 2: OI982_12015.
2. 4-Phospho-L-aspartate <=> L-Aspartate 4-semialdehyde. L-Aspartate 4-semialdehyde + Orthophosphate + NADP+ <=> 4-Phospho-L-aspartate + NADPH + H+ (R02291, EC 1.2.1.11). Catalysed by aspartate-semialdehyde dehydrogenase: asd (OI982_12730).
3. L-Aspartate 4-semialdehyde <=> (2S,4S)-4-Hydroxy-2,3,4,5-tetrahydrodipicolinate. L-Aspartate 4-semialdehyde + Pyruvate <=> (2S,4S)-4-Hydroxy-2,3,4,5-tetrahydrodipicolinate + H2O (R10147, EC 4.3.3.7). Catalysed by 4-hydroxy-tetrahydrodipicolinate synthase: dapA (OI982_01090), dapA (OI982_03245).
4. (2S,4S)-4-Hydroxy-2,3,4,5-tetrahydrodipicolinate <=> 2,3,4,5-Tetrahydrodipicolinate. 2,3,4,5-Tetrahydrodipicolinate + NAD+ + H2O <=> (2S,4S)-4-Hydroxy-2,3,4,5-tetrahydrodipicolinate + NADH + H+ (R04198, EC 1.17.1.8). Catalysed by 4-hydroxy-tetrahydrodipicolinate reductase: dapB (OI982_16415). Alternatively: 2,3,4,5-Tetrahydrodipicolinate + NADP+ + H2O <=> (2S,4S)-4-Hydroxy-2,3,4,5-tetrahydrodipicolinate + NADPH + H+ (R04199, EC 1.17.1.8). Catalysed by 4-hydroxy-tetrahydrodipicolinate reductase: dapB.
5. 2,3,4,5-Tetrahydrodipicolinate <=> N-Succinyl-2-L-amino-6-oxoheptanedioate. Succinyl-CoA + 2,3,4,5-Tetrahydrodipicolinate + H2O <=> CoA + N-Succinyl-2-L-amino-6-oxoheptanedioate (R04365, EC 2.3.1.117). Catalysed by 2,3,4,5-tetrahydropyridine-2,6-dicarboxylate N-succinyltransferase: dapD (OI982_07775).
6. N-Succinyl-2-L-amino-6-oxoheptanedioate <=> N-Succinyl-LL-2,6-diaminoheptanedioate. N-Succinyl-LL-2,6-diaminoheptanedioate + 2-Oxoglutarate <=> N-Succinyl-2-L-amino-6-oxoheptanedioate + L-Glutamate (R04475, EC 2.6.1.17). Catalysed by acetylornithine/N-succinyldiaminopimelate aminotransferase: OI982_14295.
7. N-Succinyl-LL-2,6-diaminoheptanedioate <=> LL-2,6-Diaminoheptanedioate. N-Succinyl-LL-2,6-diaminoheptanedioate + H2O <=> Succinate + LL-2,6-Diaminoheptanedioate (R02734, EC 3.5.1.18). Catalysed by succinyl-diaminopimelate desuccinylase: dapE (OI982_01180).
8. LL-2,6-Diaminoheptanedioate <=> meso-2,6-Diaminoheptanedioate (R02735, EC 5.1.1.7). Catalysed by diaminopimelate epimerase: dapF (OI982_11400).
9. meso-2,6-Diaminoheptanedioate <=> L-Lysine. meso-2,6-Diaminoheptanedioate <=> L-Lysine + CO2 (R00451, EC 4.1.1.20). Catalysed by diaminopimelate decarboxylase: OI982_12825, lysA (OI982_17820).

Reaction sequence 13 (genes listed for only part of it)
1. L-Aspartate <=> 4-Phospho-L-aspartate. Reaction R00480 (lysC, thrA, OI982_12015), as in step 1 of reaction sequence 12.
2. 4-Phospho-L-aspartate <=> L-Aspartate 4-semialdehyde. Reaction R02291 (asd), as in step 2 of reaction sequence 12.
3. L-Aspartate 4-semialdehyde <=> L-Homoserine. L-Homoserine + NAD+ <=> L-Aspartate 4-semialdehyde + NADH + H+ (R01773, EC 1.1.1.3). Catalysed by bifunctional aspartokinase / homoserine dehydrogenase 1: thrA; bifunctional aspartokinase / homoserine dehydrogenase 2: OI982_12015. Alternatively: L-Homoserine + NADP+ <=> L-Aspartate 4-semialdehyde + NADPH + H+ (R01775, EC 1.1.1.3). Catalysed by bifunctional aspartokinase / homoserine dehydrogenase 1: thrA; bifunctional aspartokinase / homoserine dehydrogenase 2: OI982_12015.
4. L-Homoserine <=> O-Succinyl-L-homoserine. Succinyl-CoA + L-Homoserine <=> CoA + O-Succinyl-L-homoserine (R01777, EC 2.3.1.46). Catalysed by homoserine O-succinyltransferase/O-acetyltransferase: metA (OI982_14675).
5. O-Succinyl-L-homoserine <=> L-Cystathionine. O-Succinyl-L-homoserine + L-Cysteine <=> L-Cystathionine + Succinate (R03260, EC 2.5.1.48). Catalysed by cystathionine gamma-synthase: metB (OI982_12020).
6. From the product of step 3: L-Homoserine <=> O-Phospho-L-homoserine. ATP + L-Homoserine <=> ADP + O-Phospho-L-homoserine (R01771, EC 2.7.1.39). Catalysed by homoserine kinase: thrB (OI982_16220).
7. O-Phospho-L-homoserine <=> L-Cystathionine. Reaction R13363. No gene is listed for this step.
8. L-Cystathionine <=> L-Homocysteine. L-Cystathionine + H2O <=> L-Homocysteine + Ammonia + Pyruvate (R01286, EC 4.4.1.13). Catalysed by cysteine-S-conjugate beta-lyase: metC (OI982_16445).
9. L-Homocysteine <=> L-Methionine. 5-Methyltetrahydrofolate + L-Homocysteine <=> Tetrahydrofolate + L-Methionine (R00946, EC 2.1.1.13). Catalysed by 5-methyltetrahydrofolate--homocysteine methyltransferase: metH (OI982_14725). Alternatively: 5-Methyltetrahydropteroyltri-L-glutamate + L-Homocysteine <=> Tetrahydropteroyltri-L-glutamate + L-Methionine (R04405, EC 2.1.1.14). Catalysed by 5-methyltetrahydropteroyltriglutamate--homocysteine methyltransferase: metE (OI982_15310).

Reaction sequence 14
1. Malonyl-[acyl-carrier protein] <=> Malonyl-[acp] methyl ester. S-Adenosyl-L-methionine + Malonyl-[acyl-carrier protein] <=> S-Adenosyl-L-homocysteine + Malonyl-[acp] methyl ester (R09543, EC 2.1.1.197). Catalysed by malonyl-CoA O-methyltransferase: bioC (OI982_06875).
2. Malonyl-[acp] methyl ester <=> 3-Ketoglutaryl-[acp] methyl ester. Malonyl-[acp] methyl ester + Malonyl-[acyl-carrier protein] <=> 3-Ketoglutaryl-[acp] methyl ester + CO2 + Acyl-carrier protein (R10115, EC 2.3.1.179, 2.3.1.41). Catalysed by 3-oxoacyl-[acyl-carrier-protein] synthase I: fabB; 3-oxoacyl-[acyl-carrier-protein] synthase II: fabF.
3. 3-Ketoglutaryl-[acp] methyl ester <=> 3-Hydroxyglutaryl-[acp] methyl ester. 3-Ketoglutaryl-[acp] methyl ester + NADPH + H+ <=> 3-Hydroxyglutaryl-[acp] methyl ester + NADP+ (R10116, EC 1.1.1.100). Catalysed by 3-oxoacyl-[acyl-carrier protein] reductase: fabG, OI982_13085, OI982_14230.
4. 3-Hydroxyglutaryl-[acp] methyl ester <=> Enoylglutaryl-[acp] methyl ester. 3-Hydroxyglutaryl-[acp] methyl ester <=> Enoylglutaryl-[acp] methyl ester + H2O (R10117, EC 4.2.1.59). Catalysed by 3-hydroxyacyl-[acyl-carrier-protein] dehydratase: fabZ.
5. Enoylglutaryl-[acp] methyl ester <=> Glutaryl-[acp] methyl ester. Enoylglutaryl-[acp] methyl ester + NADPH + H+ <=> Glutaryl-[acp] methyl ester + NADP+ (R10118, EC 1.3.1.10). Catalysed by enoyl-[acyl-carrier protein] reductase I: fabI.
6. Glutaryl-[acp] methyl ester <=> 3-Ketopimeloyl-[acp] methyl ester. Glutaryl-[acp] methyl ester + Malonyl-[acyl-carrier protein] <=> 3-Ketopimeloyl-[acp] methyl ester + CO2 + Acyl-carrier protein (R10119, EC 2.3.1.179, 2.3.1.41). Catalysed by 3-oxoacyl-[acyl-carrier-protein] synthase I: fabB; 3-oxoacyl-[acyl-carrier-protein] synthase II: fabF.
7. 3-Ketopimeloyl-[acp] methyl ester <=> 3-Hydroxypimeloyl-[acp] methyl ester. 3-Ketopimeloyl-[acp] methyl ester + NADPH + H+ <=> 3-Hydroxypimeloyl-[acp] methyl ester + NADP+ (R10120, EC 1.1.1.100). Catalysed by 3-oxoacyl-[acyl-carrier protein] reductase: fabG, OI982_13085, OI982_14230.
8. 3-Hydroxypimeloyl-[acp] methyl ester <=> Enoylpimeloyl-[acp] methyl ester. 3-Hydroxypimeloyl-[acp] methyl ester <=> Enoylpimeloyl-[acp] methyl ester + H2O (R10121, EC 4.2.1.59). Catalysed by 3-hydroxyacyl-[acyl-carrier-protein] dehydratase: fabZ.
9. Enoylpimeloyl-[acp] methyl ester <=> Pimeloyl-[acyl-carrier protein] methyl ester. Enoylpimeloyl-[acp] methyl ester + NADPH + H+ <=> Pimeloyl-[acyl-carrier protein] methyl ester + NADP+ (R10122, EC 1.3.1.10). Catalysed by enoyl-[acyl-carrier protein] reductase I: fabI.
10. Pimeloyl-[acyl-carrier protein] methyl ester <=> Pimeloyl-[acyl-carrier protein]. Pimeloyl-[acyl-carrier protein] methyl ester + H2O <=> Pimeloyl-[acyl-carrier protein] + Methanol (R09725, EC 3.1.1.85). Catalysed by pimeloyl-[acyl-carrier protein] methyl ester esterase: bioH (OI982_13850).

Reaction sequence 15
1. GTP <=> 2,5-Diamino-6-(5-phospho-D-ribosylamino)pyrimidin-4(3H)-one. GTP + 4 H2O <=> Formate + 2,5-Diamino-6-(5-phospho-D-ribosylamino)pyrimidin-4(3H)-one + 2 Orthophosphate (R00425, EC 3.5.4.25). Catalysed by GTP cyclohydrolase II: ribA (OI982_01840).
2. 2,5-Diamino-6-(5-phospho-D-ribosylamino)pyrimidin-4(3H)-one <=> 5-Amino-6-(5'-phosphoribosylamino)uracil. 2,5-Diamino-6-(5-phospho-D-ribosylamino)pyrimidin-4(3H)-one + H2O <=> 5-Amino-6-(5'-phosphoribosylamino)uracil + Ammonia (R03459, EC 3.5.4.26). Catalysed by diaminohydroxyphosphoribosylaminopyrimidine deaminase / 5-amino-6-(5-phosphoribosylamino)uracil reductase: ribD (OI982_16605).
3. 5-Amino-6-(5'-phosphoribosylamino)uracil <=> 5-Amino-6-(5'-phospho-D-ribitylamino)uracil. 5-Amino-6-(5'-phospho-D-ribitylamino)uracil + NADP+ <=> 5-Amino-6-(5'-phosphoribosylamino)uracil + NADPH + H+ (R03458, EC 1.1.1.193). Catalysed by diaminohydroxyphosphoribosylaminopyrimidine deaminase / 5-amino-6-(5-phosphoribosylamino)uracil reductase: ribD.
4. 5-Amino-6-(5'-phospho-D-ribitylamino)uracil <=> 5-Amino-6-(1-D-ribitylamino)uracil. 5-Amino-6-(5'-phospho-D-ribitylamino)uracil + H2O <=> 5-Amino-6-(1-D-ribitylamino)uracil + Orthophosphate (R07280, EC 3.1.3.104). Catalysed by FMN hydrolase / 5-amino-6-(5-phospho-D-ribitylamino)uracil phosphatase: yigB (OI982_11385).
5. New starting compound: D-Ribulose 5-phosphate <=> L-3,4-Dihydroxybutan-2-one 4-phosphate. D-Ribulose 5-phosphate <=> L-3,4-Dihydroxybutan-2-one 4-phosphate + Formate (R07281, EC 4.1.99.12). Catalysed by 3,4-dihydroxy 2-butanone 4-phosphate synthase: ribB (OI982_09140).
6. 5-Amino-6-(1-D-ribitylamino)uracil + L-3,4-Dihydroxybutan-2-one 4-phosphate <=> 6,7-Dimethyl-8-(D-ribityl)lumazine. 5-Amino-6-(1-D-ribitylamino)uracil + L-3,4-Dihydroxybutan-2-one 4-phosphate <=> 6,7-Dimethyl-8-(D-ribityl)lumazine + 2 H2O + Orthophosphate (R04457, EC 2.5.1.78). Catalysed by 6,7-dimethyl-8-ribityllumazine synthase: ribE (OI982_16610).
7. 6,7-Dimethyl-8-(D-ribityl)lumazine <=> Riboflavin. 2 6,7-Dimethyl-8-(D-ribityl)lumazine <=> Riboflavin + 5-Amino-6-(1-D-ribitylamino)uracil (R00066, EC 2.5.1.9). Catalysed by riboflavin synthase: OI982_03795.
8. Riboflavin <=> FMN. ATP + Riboflavin <=> ADP + FMN (R00549, EC 2.7.1.26). Catalysed by riboflavin kinase / FMN adenylyltransferase: ribF (OI982_16295).
9. FMN <=> FAD. ATP + FMN <=> Diphosphate + FAD (R00161, EC 2.7.7.2). Catalysed by riboflavin kinase / FMN adenylyltransferase: ribF.

Reaction sequence 16
1. Chorismate <=> Isochorismate (R01717, EC 5.4.4.2). Catalysed by menaquinone-specific isochorismate synthase: OI982_21050.
2. Isochorismate <=> 2-Succinyl-5-enolpyruvyl-6-hydroxy-3-cyclohexene-1-carboxylate. Isochorismate + 2-Oxoglutarate <=> 2-Succinyl-5-enolpyruvyl-6-hydroxy-3-cyclohexene-1-carboxylate + CO2 (R08165, EC 2.2.1.9). Catalysed by 2-succinyl-5-enolpyruvyl-6-hydroxy-3-cyclohexene-1-carboxylate synthase: menD (OI982_21055).
3. 2-Succinyl-5-enolpyruvyl-6-hydroxy-3-cyclohexene-1-carboxylate <=> (1R,6R)-6-Hydroxy-2-succinylcyclohexa-2,4-diene-1-carboxylate. 2-Succinyl-5-enolpyruvyl-6-hydroxy-3-cyclohexene-1-carboxylate <=> (1R,6R)-6-Hydroxy-2-succinylcyclohexa-2,4-diene-1-carboxylate + Pyruvate (R08166, EC 4.2.99.20). Catalysed by 2-succinyl-6-hydroxy-2,4-cyclohexadiene-1-carboxylate synthase: menH (OI982_21060).
4. (1R,6R)-6-Hydroxy-2-succinylcyclohexa-2,4-diene-1-carboxylate <=> 2-Succinylbenzoate. 2-Succinylbenzoate + H2O <=> (1R,6R)-6-Hydroxy-2-succinylcyclohexa-2,4-diene-1-carboxylate (R04031, EC 4.2.1.113). Catalysed by o-succinylbenzoate synthase: menC (OI982_21070).
5. 2-Succinylbenzoate <=> 2-Succinylbenzoyl-CoA. ATP + 2-Succinylbenzoate + CoA <=> AMP + Diphosphate + 2-Succinylbenzoyl-CoA (R04030, EC 6.2.1.26). Catalysed by o-succinylbenzoate---CoA ligase: menE (OI982_21075).
6. 2-Succinylbenzoyl-CoA <=> 1,4-Dihydroxy-2-naphthoyl-CoA. 2-Succinylbenzoyl-CoA <=> 1,4-Dihydroxy-2-naphthoyl-CoA + H2O (R07263, EC 4.1.3.36). Catalysed by naphthoate synthase: menB (OI982_21065).
7. 1,4-Dihydroxy-2-naphthoyl-CoA <=> 1,4-Dihydroxy-2-naphthoate. 1,4-Dihydroxy-2-naphthoyl-CoA + H2O <=> 1,4-Dihydroxy-2-naphthoate + CoA (R07262, EC 3.1.2.28). Catalysed by 1,4-dihydroxy-2-naphthoyl-CoA hydrolase: menI (OI982_03865).
8. 1,4-Dihydroxy-2-naphthoate + all-trans-Polyprenyl diphosphate <=> Demethylmenaquinol. all-trans-Polyprenyl diphosphate + 1,4-Dihydroxy-2-naphthoate <=> Demethylmenaquinol + Diphosphate + CO2 (R10757, EC 2.5.1.74). Catalysed by 1,4-dihydroxy-2-naphthoate polyprenyltransferase: OI982_12120.
9. Demethylmenaquinol <=> Menaquinol. Demethylmenaquinol + S-Adenosyl-L-methionine <=> Menaquinol + S-Adenosyl-L-homocysteine (R09736, EC 2.1.1.163). Catalysed by demethylmenaquinone methyltransferase / 2-methoxy-6-polyprenyl-1,4-benzoquinol methylase: ubiE (OI982_15375).

Reaction sequence 17
1. Chorismate <=> 4-Hydroxybenzoate. 4-Hydroxybenzoate + Pyruvate <=> Chorismate (R01302, EC 4.1.3.40). Catalysed by chorismate lyase: ubiC (OI982_14755).
2. 4-Hydroxybenzoate + all-trans-Polyprenyl diphosphate <=> 4-Hydroxy-3-polyprenylbenzoate. all-trans-Polyprenyl diphosphate + 4-Hydroxybenzoate <=> 4-Hydroxy-3-polyprenylbenzoate + Diphosphate (R05000, EC 2.5.1.39). Catalysed by 4-hydroxybenzoate polyprenyltransferase: ubiA (OI982_14760).
3. 4-Hydroxy-3-polyprenylbenzoate <=> 2-Polyprenylphenol. 2-Polyprenylphenol + CO2 <=> 4-Hydroxy-3-polyprenylbenzoate (R04985, EC 4.1.1.98). Catalysed by 4-hydroxy-3-polyprenylbenzoate decarboxylase: ubiD (OI982_15415); flavin prenyltransferase: OI982_20880.
4. 2-Polyprenylphenol <=> 2-Polyprenyl-6-hydroxyphenol. 2-Polyprenylphenol + NADPH + H+ + Oxygen <=> 2-Polyprenyl-6-hydroxyphenol + NADP+ + H2O (R08768, EC 1.14.13.240). Catalysed by 2-polyprenylphenol 6-hydroxylase: ubiI (OI982_19835).
5. 2-Polyprenyl-6-hydroxyphenol <=> 2-Polyprenyl-6-methoxyphenol. 2-Polyprenyl-6-hydroxyphenol + S-Adenosyl-L-methionine <=> 2-Polyprenyl-6-methoxyphenol + S-Adenosyl-L-homocysteine (R08769, EC 2.1.1.222). Catalysed by 2-polyprenyl-6-hydroxyphenyl methylase / 3-demethylubiquinone-9 3-methyltransferase: ubiG (OI982_21115).
6. 2-Polyprenyl-6-methoxyphenol <=> 2-Methoxy-6-all-trans-polyprenyl-1,4-benzoquinol. 2-Polyprenyl-6-methoxyphenol + Oxygen <=> 2-Methoxy-6-all-trans-polyprenyl-1,4-benzoquinol + H2O (R12658, EC 1.14.13.-). Catalysed by 2-octaprenyl-6-methoxyphenol hydroxylase: ubiH (OI982_19830).
7. 2-Methoxy-6-all-trans-polyprenyl-1,4-benzoquinol <=> 5-Methoxy-2-methyl-3-(all-trans-polyprenyl)benzene-1,4-diol. S-Adenosyl-L-methionine + 2-Methoxy-6-all-trans-polyprenyl-1,4-benzoquinol <=> S-Adenosyl-L-homocysteine + 5-Methoxy-2-methyl-3-(all-trans-polyprenyl)benzene-1,4-diol (R09737, EC 2.1.1.201). Catalysed by demethylmenaquinone methyltransferase / 2-methoxy-6-polyprenyl-1,4-benzoquinol methylase: ubiE.
8. 5-Methoxy-2-methyl-3-(all-trans-polyprenyl)benzene-1,4-diol <=> 3-Demethylubiquinol. 5-Methoxy-2-methyl-3-(all-trans-polyprenyl)benzene-1,4-diol + Reduced acceptor + Oxygen <=> 3-Demethylubiquinol + Acceptor + H2O (R12067, EC 1.14.99.60). Catalysed by 3-demethoxyubiquinol 3-hydroxylase: ubiF (OI982_07300).
9. 3-Demethylubiquinol <=> Ubiquinol. S-Adenosyl-L-methionine + 3-Demethylubiquinol <=> S-Adenosyl-L-homocysteine + Ubiquinol (R12657, EC 2.1.1.64). Catalysed by 2-polyprenyl-6-hydroxyphenyl methylase / 3-demethylubiquinone-9 3-methyltransferase: ubiG.

The pathway described above: Metabolic pathways - Providencia stuartii 2017-45-35
KEGG pathway ptha01100
